One subsystem of NT5074 (franciscozorrilla/melanie_screen_GEMs), a genome-scale metabolic model of an organism or community that the file does not name: 10 reactions and 15 genes.
The model file names no subsystems; reactions are grouped by the subsystem or pathway that their identifiers have in BiGG, VMH, KEGG or MetaCyc, so a group may be only a fragment of its pathway.

1. Acetaldehyde dehydrogenase (acetylating), EC 1.2.1.10
   Acetaldehyde + Coenzyme A + Nicotinamide adenine dinucleotide <-> Acetyl-CoA + H+ + Nicotinamide adenine dinucleotide - reduced  (cytosol)
   Genes: NZ_CP050956_1_3237

2. Phosphotransacetylase, EC 2.3.1.8
   Acetyl-CoA + Phosphate <-> Acetyl phosphate + Coenzyme A  (cytosol)
   Genes: NZ_CP050956_1_1872

3. Acetate kinase, EC 2.7.2.15
   Acetate + ATP <-> Acetyl phosphate + ADP  (cytosol)
   Genes: NZ_CP050956_1_1873

4. Aldose reductase (acetol)
   Acetol + H+ + Nicotinamide adenine dinucleotide phosphate - reduced -> (S)-Propane-1,2-diol + Nicotinamide adenine dinucleotide phosphate  (cytosol)

5. D-lactate dehydrogenase, EC 1.1.1.28
   D-Lactate + Nicotinamide adenine dinucleotide <-> H+ + Nicotinamide adenine dinucleotide - reduced + Pyruvate  (cytosol)
   Genes: NZ_CP050956_1_3517

6. Pyruvate formate lyase, EC 2.3.1.54
   Coenzyme A + Pyruvate -> Acetyl-CoA + Formate  (cytosol)
   Genes: NZ_CP050956_1_1897 or NZ_CP050956_1_1898 or NZ_CP050956_1_216 or (NZ_CP050956_1_1897 and NZ_CP050956_1_1898) or (NZ_CP050956_1_216 and NZ_CP050956_1_217) or (NZ_CP050956_1_217 and NZ_CP050956_1_3286)

7. Pyruvate flavodoxin oxidoreductase, EC 1.2.7.-, 1.2.7.1
   Coenzyme A + H+ + Pyruvate + Flavodoxin (oxidized) - obsolete -> Acetyl-CoA + CO2 + Flavodoxin (reduced) - obsolete  (cytosol)
   Genes: NZ_CP050956_1_1910 or NZ_CP050956_1_2712 or (NZ_CP050956_1_1188 and NZ_CP050956_1_2712)

8. Pyruvate synthase
   Coenzyme A + 2 Flavodoxin semi oxidized + Pyruvate -> Acetyl-CoA + CO2 + 2 Flavodoxin reduced + H+  (cytosol)
   Genes: NZ_CP050956_1_1910

9. Sodium transport out via ABC system, EC 3.6.3.15, 3.6.3.7
   ATP [cytosol] + H2O [cytosol] + Sodium [cytosol] -> ADP [cytosol] + H+ [cytosol] + Phosphate [cytosol] + Sodium [extracellular space]
   Genes: NZ_CP050956_1_3816

10. Oxaloacetate decarboxylase, EC 4.1.1.3
   H+ + Oxaloacetate -> CO2 + Pyruvate  (cytosol)
   Genes: NZ_CP050956_1_2684 or NZ_CP050956_1_3023 or (NZ_CP050956_1_2684 and NZ_CP050956_1_3023)

Subsystem: Pyruvate metabolism